Pathway: Metabolic pathways - Frigoriglobus tundricola (part 3 of 7)
KEGG pathway ftj01100
Organism: Frigoriglobus tundricola (Prokaryotes > Bacteria > Planctomycetota > Frigoriglobus)
The steps and any description are KEGG's general ones. This genome's genes are matched to them by orthology.

[Cysteine biosynthesis, serine => cysteine (module M00021, complete in this genome)]
2) O-Acetyl-L-serine + Hydrogen sulfide <=> L-Cysteine. O-Acetyl-L-serine + Hydrogen sulfide <=> L-Cysteine + Acetate (R00897, EC 2.5.1.47). Catalysed by cysteine synthase: FTUN_2561, FTUN_3393, FTUN_4741.

[Cysteine biosynthesis, homocysteine + serine => cysteine (module M00338, complete in this genome)]
1) L-Serine + L-Homocysteine <=> L-Cystathionine. L-Serine + L-Homocysteine <=> L-Cystathionine + H2O (R01290, EC 4.2.1.22). Catalysed by cystathionine beta-synthase: FTUN_6565, FTUN_8034.
2) L-Cystathionine <=> L-Cysteine. L-Cystathionine + H2O <=> L-Cysteine + Ammonia + 2-Oxobutanoate (R01001, EC 4.4.1.1). Catalysed by cystathionine gamma-lyase: FTUN_8539.

[Proline degradation, proline => glutamate (module M00970, complete in this genome)]
1) L-Proline <=> (S)-1-Pyrroline-5-carboxylate. L-Proline + Quinone <=> (S)-1-Pyrroline-5-carboxylate + Hydroquinone (R01253, EC 1.5.5.2). Catalysed by RHH-type transcriptional regulator, proline utilization regulon repressor / proline dehydrogenase / delta 1-pyrroline-5-carboxylate dehydrogenase: FTUN_7408.
2) (S)-1-Pyrroline-5-carboxylate <=> L-Glutamate 5-semialdehyde. L-Glutamate 5-semialdehyde <=> (S)-1-Pyrroline-5-carboxylate + H2O (R03314). Non-enzymatic.
3) L-Glutamate 5-semialdehyde <=> L-Glutamate. L-Glutamate 5-semialdehyde + NADP+ + H2O <=> L-Glutamate + NADPH + H+ (R13148, EC 1.2.1.88). Catalysed by RHH-type transcriptional regulator, proline utilization regulon repressor / proline dehydrogenase / delta 1-pyrroline-5-carboxylate dehydrogenase: FTUN_7408.

[UDP-Galf biosynthesis, UDP-Glc => UDP-Galf (module M01004, complete in this genome)]
1) UDP-glucose <=> UDP-alpha-D-galactose (R00291, EC 5.1.3.2). Catalysed by UDP-glucose 4-epimerase: FTUN_0233, FTUN_0859, FTUN_2605, FTUN_5228, FTUN_7837.
2) UDP-alpha-D-galactose <=> UDP-alpha-D-galactofuranose (R00505, EC 5.4.99.9). Catalysed by UDP-galactopyranose mutase: FTUN_5845.

[Reductive citrate cycle (Arnon-Buchanan cycle) (module M00173, partly present)]
1) Acetyl-CoA <=> Pyruvate. Reaction R01196 (FTUN_5477, FTUN_5478), as in the alternative to steps 1-3 of module M00307.
2) Pyruvate <=> Phosphoenolpyruvate. ATP + Pyruvate + Orthophosphate <=> AMP + Phosphoenolpyruvate + Diphosphate (R00206, EC 2.7.9.1). Catalysed by pyruvate, orthophosphate dikinase: FTUN_5918.
3) Phosphoenolpyruvate <=> Oxaloacetate. Reaction R00345. No gene is listed for this step.
- Alternative to steps 2-3: Pyruvate <=> Oxaloacetate. ATP + Pyruvate + HCO3- <=> ADP + Orthophosphate + Oxaloacetate (R00344, EC 6.4.1.1). Catalysed by pyruvate carboxylase: FTUN_7121.
4) Oxaloacetate <=> (S)-Malate. Reaction R00342 (FTUN_2360), as in step 10 of module M00009.
5) (S)-Malate <=> Fumarate. Reaction R01082 (FTUN_4376), as in step 9 of module M00009.
6) Fumarate <=> Succinate. Reaction R02164 (FTUN_4263, FTUN_5321, FTUN_4264), as in step 8 of module M00009.
7) Succinate <=> Succinyl-CoA. Reaction R00405 (FTUN_5334, FTUN_5330), as in step 7 of module M00009.
8) Succinyl-CoA <=> 2-Oxoglutarate. Reaction R01197 (FTUN_5477, FTUN_5478), as in the alternative to steps 4-5 of module M00009.
9) 2-Oxoglutarate <=> Isocitrate. Reaction R00267 (FTUN_4502), as in step 3 of module M00009.
10) Isocitrate <=> cis-Aconitate. Reaction R01900 (FTUN_2777), as in step 2 of module M00009.
11) cis-Aconitate <=> Citrate. Reaction R01325 (FTUN_2777), as in step 2 of module M00009.
12) Citrate <=> (3S)-Citryl-CoA. Reaction R01322. No gene is listed for this step.
13) (3S)-Citryl-CoA <=> Oxaloacetate + Acetyl-CoA. Reaction R00354. No gene is listed for this step.

[Tetrahydrofolate biosynthesis, GTP => THF (module M00126, partly present)]
1) GTP <=> Formamidopyrimidine nucleoside triphosphate. Reaction R00428 (FTUN_3694), as in step 1 of module M00988.
2) Formamidopyrimidine nucleoside triphosphate <=> 2,5-Diaminopyrimidine nucleoside triphosphate. Reaction R05046 (FTUN_3694), as in step 2 of module M00988.
3) 2,5-Diaminopyrimidine nucleoside triphosphate <=> 2,5-Diamino-6-(5'-triphosphoryl-3',4'-trihydroxy-2'-oxopentyl)-amino-4-oxopyrimidine. Reaction R05048 (FTUN_3694), as in step 3 of module M00988.
4) 2,5-Diamino-6-(5'-triphosphoryl-3',4'-trihydroxy-2'-oxopentyl)-amino-4-oxopyrimidine <=> 7,8-Dihydroneopterin 3'-triphosphate. Reaction R04639 (FTUN_3694), as in step 4 of module M00988.
5) 7,8-Dihydroneopterin 3'-triphosphate <=> Dihydroneopterin phosphate. Reaction R04638. No gene is listed for this step.
6) Dihydroneopterin phosphate <=> 7,8-Dihydroneopterin. Reaction R04621. No gene is listed for this step.
- Alternative to steps 5-6: 7,8-Dihydroneopterin 3'-triphosphate <=> 7,8-Dihydroneopterin. 7,8-Dihydroneopterin 3'-triphosphate + 3 H2O <=> 7,8-Dihydroneopterin + 3 Orthophosphate (R04620, EC 3.1.3.1). Catalysed by alkaline phosphatase D: FTUN_4126.
7) 7,8-Dihydroneopterin <=> 6-(Hydroxymethyl)-7,8-dihydropterin. Reaction R03504. No gene is listed for this step.
8) 6-(Hydroxymethyl)-7,8-dihydropterin <=> 6-Hydroxymethyl-7,8-dihydropterin diphosphate. Reaction R03503. No gene is listed for this step.
9) From the product of step 7: 6-(Hydroxymethyl)-7,8-dihydropterin <=> Dihydropteroate. 6-(Hydroxymethyl)-7,8-dihydropterin + 4-Aminobenzoate <=> Dihydropteroate + H2O (R03066, EC 2.5.1.15). Catalysed by dihydropteroate synthase: FTUN_7890.
10) From the product of step 8: 6-Hydroxymethyl-7,8-dihydropterin diphosphate <=> Dihydropteroate. 6-Hydroxymethyl-7,8-dihydropterin diphosphate + 4-Aminobenzoate <=> Diphosphate + Dihydropteroate (R03067, EC 2.5.1.15). Catalysed by dihydropteroate synthase: FTUN_7890.
11) Dihydropteroate <=> Dihydrofolate. ATP + Dihydropteroate + L-Glutamate <=> ADP + Orthophosphate + Dihydrofolate (R02237, EC 6.3.2.12, 6.3.2.17). Catalysed by dihydrofolate synthase / folylpolyglutamate synthase: FTUN_3019.
12) Dihydrofolate <=> Tetrahydrofolate. Tetrahydrofolate + NAD+ <=> Dihydrofolate + NADH + H+ (R00936, EC 1.5.1.3). Catalysed by dihydrofolate reductase: FTUN_3175. Alternatively: Tetrahydrofolate + NADP+ <=> Dihydrofolate + NADPH + H+ (R00939, EC 1.5.1.3). Catalysed by dihydrofolate reductase: FTUN_3175.

[Histidine biosynthesis, PRPP => histidine (module M00026, partly present)]
1) 5-Phospho-alpha-D-ribose 1-diphosphate <=> 1-(5-Phospho-D-ribosyl)-ATP. 1-(5-Phospho-D-ribosyl)-ATP + Diphosphate <=> ATP + 5-Phospho-alpha-D-ribose 1-diphosphate (R01071, EC 2.4.2.17). Catalysed by ATP phosphoribosyltransferase: FTUN_4734.
2) 1-(5-Phospho-D-ribosyl)-ATP <=> Phosphoribosyl-AMP. Reaction R04035. No gene is listed for this step.
3) Phosphoribosyl-AMP <=> 5-(5-Phospho-D-ribosylaminoformimino)-1-(5-phosphoribosyl)-imidazole-4-carboxamide. Phosphoribosyl-AMP + H2O <=> 5-(5-Phospho-D-ribosylaminoformimino)-1-(5-phosphoribosyl)-imidazole-4-carboxamide (R04037, EC 3.5.4.19). Catalysed by phosphoribosyl-AMP cyclohydrolase: FTUN_3209.
4) 5-(5-Phospho-D-ribosylaminoformimino)-1-(5-phosphoribosyl)-imidazole-4-carboxamide <=> N-(5'-Phospho-D-1'-ribulosylformimino)-5-amino-1-(5''-phospho-D-ribosyl)-4-imidazolecarboxamide (R04640, EC 5.3.1.16). Catalysed by phosphoribosylformimino-5-aminoimidazole carboxamide ribotide isomerase: FTUN_1017, FTUN_6656.
5) N-(5'-Phospho-D-1'-ribulosylformimino)-5-amino-1-(5''-phospho-D-ribosyl)-4-imidazolecarboxamide <=> D-erythro-1-(Imidazol-4-yl)glycerol 3-phosphate. N-(5'-Phospho-D-1'-ribulosylformimino)-5-amino-1-(5''-phospho-D-ribosyl)-4-imidazolecarboxamide + L-Glutamine <=> D-erythro-1-(Imidazol-4-yl)glycerol 3-phosphate + 1-(5'-Phosphoribosyl)-5-amino-4-imidazolecarboxamide + L-Glutamate (R04558, EC 4.3.2.10). Catalysed by imidazole glycerol-phosphate synthase subunit HisF: FTUN_0830; imidazole glycerol-phosphate synthase subunit HisH: FTUN_6768.
6) D-erythro-1-(Imidazol-4-yl)glycerol 3-phosphate <=> 3-(Imidazol-4-yl)-2-oxopropyl phosphate. D-erythro-1-(Imidazol-4-yl)glycerol 3-phosphate <=> 3-(Imidazol-4-yl)-2-oxopropyl phosphate + H2O (R03457, EC 4.2.1.19). Catalysed by imidazoleglycerol-phosphate dehydratase: FTUN_7710.
7) 3-(Imidazol-4-yl)-2-oxopropyl phosphate <=> L-Histidinol phosphate. L-Histidinol phosphate + 2-Oxoglutarate <=> 3-(Imidazol-4-yl)-2-oxopropyl phosphate + L-Glutamate (R03243, EC 2.6.1.9). Catalysed by histidinol-phosphate aminotransferase: FTUN_8328, FTUN_8498.
8) L-Histidinol phosphate <=> L-Histidinol. L-Histidinol phosphate + H2O <=> L-Histidinol + Orthophosphate (R03013, EC 3.1.3.15). Catalysed by histidinol-phosphatase: FTUN_8585.
9) L-Histidinol <=> L-Histidinal. L-Histidinol + NAD+ <=> L-Histidinal + NADH + H+ (R03012, EC 1.1.1.23). Catalysed by histidinol dehydrogenase: FTUN_8327.
10) L-Histidinal <=> L-Histidine. L-Histidinal + H2O + NAD+ <=> L-Histidine + NADH + H+ (R01163, EC 1.1.1.23). Catalysed by histidinol dehydrogenase: FTUN_8327.

[KDO2-lipid A biosynthesis, Raetz pathway, LpxL-LpxM type (module M00060, partly present)]
1) UDP-N-acetyl-alpha-D-glucosamine <=> UDP-3-O-(3-hydroxytetradecanoyl)-N-acetylglucosamine. (3R)-3-Hydroxytetradecanoyl-[acyl-carrier protein] + UDP-N-acetyl-alpha-D-glucosamine <=> Acyl-carrier protein + UDP-3-O-(3-hydroxytetradecanoyl)-N-acetylglucosamine (R04567, EC 2.3.1.129). Catalysed by UDP-N-acetylglucosamine acyltransferase: FTUN_1786.
2) UDP-3-O-(3-hydroxytetradecanoyl)-N-acetylglucosamine <=> UDP-3-O-(3-hydroxytetradecanoyl)-D-glucosamine. UDP-3-O-(3-hydroxytetradecanoyl)-N-acetylglucosamine + H2O <=> UDP-3-O-(3-hydroxytetradecanoyl)-D-glucosamine + Acetate (R04587, EC 3.5.1.108). Catalysed by UDP-3-O-[3-hydroxymyristoyl] N-acetylglucosamine deacetylase: FTUN_3868.
3) UDP-3-O-(3-hydroxytetradecanoyl)-D-glucosamine <=> UDP-2,3-bis(3-hydroxytetradecanoyl)glucosamine. UDP-3-O-(3-hydroxytetradecanoyl)-D-glucosamine + (3R)-3-Hydroxytetradecanoyl-[acyl-carrier protein] <=> UDP-2,3-bis(3-hydroxytetradecanoyl)glucosamine + Acyl-carrier protein (R04550, EC 2.3.1.191). Catalysed by UDP-3-O-[3-hydroxymyristoyl] glucosamine N-acyltransferase: FTUN_8019, FTUN_8406.
4) UDP-2,3-bis(3-hydroxytetradecanoyl)glucosamine <=> Lipid X. UDP-2,3-bis(3-hydroxytetradecanoyl)glucosamine + H2O <=> UMP + Lipid X (R04549, EC 3.6.1.54). Catalysed by UDP-2,3-diacylglucosamine hydrolase: FTUN_8020.
5) UDP-2,3-bis(3-hydroxytetradecanoyl)glucosamine + Lipid X <=> Lipid A disaccharide. UDP-2,3-bis(3-hydroxytetradecanoyl)glucosamine + Lipid X <=> UDP + Lipid A disaccharide (R04606, EC 2.4.1.182). Catalysed by lipid-A-disaccharide synthase: FTUN_6450.
6) Lipid A disaccharide <=> 2,3,2'3'-Tetrakis(3-hydroxytetradecanoyl)-D-glucosaminyl-1,6-beta-D-glucosamine 1,4'-bisphosphate. ATP + Lipid A disaccharide <=> ADP + 2,3,2'3'-Tetrakis(3-hydroxytetradecanoyl)-D-glucosaminyl-1,6-beta-D-glucosamine 1,4'-bisphosphate (R04657, EC 2.7.1.130). Catalysed by tetraacyldisaccharide 4'-kinase: FTUN_0477.
7) 2,3,2'3'-Tetrakis(3-hydroxytetradecanoyl)-D-glucosaminyl-1,6-beta-D-glucosamine 1,4'-bisphosphate <=> 3-Deoxy-D-manno-octulosonyl-lipid IV(A). 2,3,2'3'-Tetrakis(3-hydroxytetradecanoyl)-D-glucosaminyl-1,6-beta-D-glucosamine 1,4'-bisphosphate + CMP-3-deoxy-D-manno-octulosonate <=> 3-Deoxy-D-manno-octulosonyl-lipid IV(A) + CMP (R04658, EC 2.4.99.12). Catalysed by 3-deoxy-D-manno-octulosonic-acid transferase: FTUN_3963.
8) 3-Deoxy-D-manno-octulosonyl-lipid IV(A) <=> KDO2-lipid IVA. 3-Deoxy-D-manno-octulosonyl-lipid IV(A) + CMP-3-deoxy-D-manno-octulosonate <=> KDO2-lipid IVA + CMP (R05074, EC 2.4.99.13). Catalysed by 3-deoxy-D-manno-octulosonic-acid transferase: FTUN_3963.
9) KDO2-lipid IVA <=> Lauroyl-KDO2-lipid IV(A). Dodecanoyl-[acyl-carrier protein] + KDO2-lipid IVA <=> Lauroyl-KDO2-lipid IV(A) + Acyl-carrier protein (R05146, EC 2.3.1.241). Catalysed by Kdo2-lipid IVA lauroyltransferase/acyltransferase: FTUN_3199.
10) Lauroyl-KDO2-lipid IV(A) <=> KDO2-lipid A. Reaction R05075. No gene is listed for this step.

[Lysine biosynthesis, succinyl-DAP pathway, aspartate => lysine (module M00016, partly present)]
1) L-Aspartate <=> 4-Phospho-L-aspartate. Reaction R00480 (FTUN_2527), as in step 1 of module M00527.
2) 4-Phospho-L-aspartate <=> L-Aspartate 4-semialdehyde. Reaction R02291 (FTUN_0907), as in step 2 of module M00527.
3) L-Aspartate 4-semialdehyde <=> (2S,4S)-4-Hydroxy-2,3,4,5-tetrahydrodipicolinate. Reaction R10147 (FTUN_3939), as in step 3 of module M00527.
4) (2S,4S)-4-Hydroxy-2,3,4,5-tetrahydrodipicolinate <=> 2,3,4,5-Tetrahydrodipicolinate. Reaction R04198 (FTUN_5741), as in step 4 of module M00527. Alternatively: Reaction R04199 (FTUN_5741), as in step 4 of module M00527.
5) 2,3,4,5-Tetrahydrodipicolinate <=> N-Succinyl-2-L-amino-6-oxoheptanedioate. Reaction R04365. No gene is listed for this step.
6) N-Succinyl-2-L-amino-6-oxoheptanedioate <=> N-Succinyl-LL-2,6-diaminoheptanedioate. N-Succinyl-LL-2,6-diaminoheptanedioate + 2-Oxoglutarate <=> N-Succinyl-2-L-amino-6-oxoheptanedioate + L-Glutamate (R04475, EC 2.6.1.17). Catalysed by acetylornithine/N-succinyldiaminopimelate aminotransferase: FTUN_7765.
7) N-Succinyl-LL-2,6-diaminoheptanedioate <=> LL-2,6-Diaminoheptanedioate. N-Succinyl-LL-2,6-diaminoheptanedioate + H2O <=> Succinate + LL-2,6-Diaminoheptanedioate (R02734, EC 3.5.1.18). Catalysed by succinyl-diaminopimelate desuccinylase: FTUN_5329.
8) LL-2,6-Diaminoheptanedioate <=> meso-2,6-Diaminoheptanedioate. Reaction R02735 (FTUN_1432), as in step 6 of module M00527.
9) meso-2,6-Diaminoheptanedioate <=> L-Lysine. Reaction R00451 (FTUN_7751), as in step 7 of module M00527.

[Riboflavin biosynthesis, plants and bacteria, GTP => riboflavin/FMN/FAD (module M00125, partly present)]
1) GTP <=> 2,5-Diamino-6-(5-phospho-D-ribosylamino)pyrimidin-4(3H)-one. GTP + 4 H2O <=> Formate + 2,5-Diamino-6-(5-phospho-D-ribosylamino)pyrimidin-4(3H)-one + 2 Orthophosphate (R00425, EC 3.5.4.25). Catalysed by 3,4-dihydroxy 2-butanone 4-phosphate synthase / GTP cyclohydrolase II: FTUN_5913.
2) 2,5-Diamino-6-(5-phospho-D-ribosylamino)pyrimidin-4(3H)-one <=> 5-Amino-6-(5'-phosphoribosylamino)uracil. 2,5-Diamino-6-(5-phospho-D-ribosylamino)pyrimidin-4(3H)-one + H2O <=> 5-Amino-6-(5'-phosphoribosylamino)uracil + Ammonia (R03459, EC 3.5.4.26). Catalysed by diaminohydroxyphosphoribosylaminopyrimidine deaminase / 5-amino-6-(5-phosphoribosylamino)uracil reductase: FTUN_2639.
3) 5-Amino-6-(5'-phosphoribosylamino)uracil <=> 5-Amino-6-(5'-phospho-D-ribitylamino)uracil. 5-Amino-6-(5'-phospho-D-ribitylamino)uracil + NADP+ <=> 5-Amino-6-(5'-phosphoribosylamino)uracil + NADPH + H+ (R03458, EC 1.1.1.193). Catalysed by diaminohydroxyphosphoribosylaminopyrimidine deaminase / 5-amino-6-(5-phosphoribosylamino)uracil reductase: FTUN_2639.
4) 5-Amino-6-(5'-phospho-D-ribitylamino)uracil <=> 5-Amino-6-(1-D-ribitylamino)uracil. Reaction R07280. No gene is listed for this step.
5) New starting compound: D-Ribulose 5-phosphate <=> L-3,4-Dihydroxybutan-2-one 4-phosphate. D-Ribulose 5-phosphate <=> L-3,4-Dihydroxybutan-2-one 4-phosphate + Formate (R07281, EC 4.1.99.12). Catalysed by 3,4-dihydroxy 2-butanone 4-phosphate synthase / GTP cyclohydrolase II: FTUN_5913.
6) 5-Amino-6-(1-D-ribitylamino)uracil + L-3,4-Dihydroxybutan-2-one 4-phosphate <=> 6,7-Dimethyl-8-(D-ribityl)lumazine. 5-Amino-6-(1-D-ribitylamino)uracil + L-3,4-Dihydroxybutan-2-one 4-phosphate <=> 6,7-Dimethyl-8-(D-ribityl)lumazine + 2 H2O + Orthophosphate (R04457, EC 2.5.1.78). Catalysed by 6,7-dimethyl-8-ribityllumazine synthase: FTUN_1626.
7) 6,7-Dimethyl-8-(D-ribityl)lumazine <=> Riboflavin. 2 6,7-Dimethyl-8-(D-ribityl)lumazine <=> Riboflavin + 5-Amino-6-(1-D-ribitylamino)uracil (R00066, EC 2.5.1.9). Catalysed by riboflavin synthase: FTUN_5196.
8) Riboflavin <=> FMN. ATP + Riboflavin <=> ADP + FMN (R00549, EC 2.7.1.26). Catalysed by riboflavin kinase / FMN adenylyltransferase: FTUN_5420.
9) FMN <=> FAD. ATP + FMN <=> Diphosphate + FAD (R00161, EC 2.7.7.2). Catalysed by riboflavin kinase / FMN adenylyltransferase: FTUN_5420.

[Gluconeogenesis, oxaloacetate => fructose-6P (module M00003, partly present)]
1) Oxaloacetate <=> Phosphoenolpyruvate. GTP + Oxaloacetate <=> GDP + Phosphoenolpyruvate + CO2 (R00431, EC 4.1.1.32). Catalysed by phosphoenolpyruvate carboxykinase (GTP): FTUN_7466. Alternatively: ITP + Oxaloacetate <=> IDP + Phosphoenolpyruvate + CO2 (R00726, EC 4.1.1.32). Catalysed by phosphoenolpyruvate carboxykinase (GTP): FTUN_7466.
2) Phosphoenolpyruvate <=> 2-Phospho-D-glycerate. Reaction R00658 (FTUN_8558), as in step 9 of module M00001.
3) 2-Phospho-D-glycerate <=> 3-Phospho-D-glycerate. Reaction R01518 (FTUN_8339, FTUN_3030, FTUN_5025), as in step 8 of module M00001.
4) 3-Phospho-D-glycerate <=> 3-Phospho-D-glyceroyl phosphate. Reaction R01512 (FTUN_2366), as in step 7 of module M00001.
5) 3-Phospho-D-glyceroyl phosphate <=> D-Glyceraldehyde 3-phosphate. Reaction R01061 (FTUN_2361), as in step 6 of module M00001.
6) D-Glyceraldehyde 3-phosphate <=> Glycerone phosphate. Reaction R01015 (FTUN_0129, FTUN_2179, FTUN_4792), as in step 5 of module M00001.
7) Glycerone phosphate + D-Glyceraldehyde 3-phosphate <=> D-Fructose 1,6-bisphosphate. Reaction R01068 (FTUN_4793), as in step 4 of module M00001.
8) D-Fructose 1,6-bisphosphate <=> D-Fructose 6-phosphate. Reaction R00762. No gene is listed for this step.

[C5 isoprenoid biosynthesis, non-mevalonate pathway (module M00096, partly present)]
1) D-Glyceraldehyde 3-phosphate + Pyruvate <=> 1-Deoxy-D-xylulose 5-phosphate. Pyruvate + D-Glyceraldehyde 3-phosphate <=> 1-Deoxy-D-xylulose 5-phosphate + CO2 (R05636, EC 2.2.1.7). Catalysed by 1-deoxy-D-xylulose-5-phosphate synthase: FTUN_4484.
2) 1-Deoxy-D-xylulose 5-phosphate <=> 2-C-Methyl-D-erythritol 4-phosphate. 2-C-Methyl-D-erythritol 4-phosphate + NADP+ <=> 1-Deoxy-D-xylulose 5-phosphate + NADPH + H+ (R05688, EC 1.1.1.267). Catalysed by 1-deoxy-D-xylulose-5-phosphate reductoisomerase: FTUN_4636.
3) 2-C-Methyl-D-erythritol 4-phosphate <=> 4-(Cytidine 5'-diphospho)-2-C-methyl-D-erythritol. 2-C-Methyl-D-erythritol 4-phosphate + CTP <=> 4-(Cytidine 5'-diphospho)-2-C-methyl-D-erythritol + Diphosphate (R05633, EC 2.7.7.60). Catalysed by 2-C-methyl-D-erythritol 4-phosphate cytidylyltransferase: FTUN_8657.
4) 4-(Cytidine 5'-diphospho)-2-C-methyl-D-erythritol <=> 2-Phospho-4-(cytidine 5'-diphospho)-2-C-methyl-D-erythritol. 4-(Cytidine 5'-diphospho)-2-C-methyl-D-erythritol + ATP <=> 2-Phospho-4-(cytidine 5'-diphospho)-2-C-methyl-D-erythritol + ADP (R05634, EC 2.7.1.148). Catalysed by 4-diphosphocytidyl-2-C-methyl-D-erythritol kinase: FTUN_4467.
5) 2-Phospho-4-(cytidine 5'-diphospho)-2-C-methyl-D-erythritol <=> 2-C-Methyl-D-erythritol 2,4-cyclodiphosphate. 2-Phospho-4-(cytidine 5'-diphospho)-2-C-methyl-D-erythritol <=> 2-C-Methyl-D-erythritol 2,4-cyclodiphosphate + CMP (R05637, EC 4.6.1.12). Catalysed by 2-C-methyl-D-erythritol 2,4-cyclodiphosphate synthase: FTUN_3702.
6) 2-C-Methyl-D-erythritol 2,4-cyclodiphosphate <=> 1-Hydroxy-2-methyl-2-butenyl 4-diphosphate. 2-C-Methyl-D-erythritol 2,4-cyclodiphosphate + 2 Reduced ferredoxin <=> 1-Hydroxy-2-methyl-2-butenyl 4-diphosphate + H2O + 2 Oxidized ferredoxin (R08689, EC 1.17.7.1). Catalysed by (E)-4-hydroxy-3-methylbut-2-enyl-diphosphate synthase: FTUN_0161. Alternatively: 1-Hydroxy-2-methyl-2-butenyl 4-diphosphate + H2O + Oxidized flavodoxin <=> 2-C-Methyl-D-erythritol 2,4-cyclodiphosphate + Reduced flavodoxin (R10859, EC 1.17.7.3). Catalysed by (E)-4-hydroxy-3-methylbut-2-enyl-diphosphate synthase: FTUN_0161.
7) 1-Hydroxy-2-methyl-2-butenyl 4-diphosphate <=> Isopentenyl diphosphate. 1-Hydroxy-2-methyl-2-butenyl 4-diphosphate + 2 Reduced ferredoxin + 2 H+ <=> Isopentenyl diphosphate + 2 Oxidized ferredoxin + H2O (R05884, EC 1.17.7.4). Catalysed by 4-hydroxy-3-methylbut-2-en-1-yl diphosphate reductase: FTUN_6945, FTUN_7762.
8) Isopentenyl diphosphate <=> Dimethylallyl diphosphate. Reaction R01123. No gene is listed for this step.

[Pimeloyl-ACP biosynthesis, BioC-BioH pathway, malonyl-ACP => pimeloyl-ACP (module M00572, partly present)]
1) Malonyl-[acyl-carrier protein] <=> Malonyl-[acp] methyl ester. Reaction R09543. No gene is listed for this step.
2) Malonyl-[acp] methyl ester <=> 3-Ketoglutaryl-[acp] methyl ester. Malonyl-[acp] methyl ester + Malonyl-[acyl-carrier protein] <=> 3-Ketoglutaryl-[acp] methyl ester + CO2 + Acyl-carrier protein (R10115, EC 2.3.1.179). Catalysed by 3-oxoacyl-[acyl-carrier-protein] synthase II: FTUN_2994, FTUN_3663, FTUN_3664, FTUN_6399, FTUN_8575.
3) 3-Ketoglutaryl-[acp] methyl ester <=> 3-Hydroxyglutaryl-[acp] methyl ester. 3-Ketoglutaryl-[acp] methyl ester + NADPH + H+ <=> 3-Hydroxyglutaryl-[acp] methyl ester + NADP+ (R10116, EC 1.1.1.100). Catalysed by 3-oxoacyl-[acyl-carrier protein] reductase: FTUN_2707, FTUN_3659, FTUN_4204, FTUN_4473, FTUN_4861, FTUN_6329, FTUN_6905.
4) 3-Hydroxyglutaryl-[acp] methyl ester <=> Enoylglutaryl-[acp] methyl ester. 3-Hydroxyglutaryl-[acp] methyl ester <=> Enoylglutaryl-[acp] methyl ester + H2O (R10117, EC 4.2.1.59). Catalysed by 3-hydroxyacyl-[acyl-carrier-protein] dehydratase: FTUN_3658, FTUN_3661, FTUN_5903.
5) Enoylglutaryl-[acp] methyl ester <=> Glutaryl-[acp] methyl ester. Enoylglutaryl-[acp] methyl ester + NADPH + H+ <=> Glutaryl-[acp] methyl ester + NADP+ (R10118, EC 1.3.1.10). Catalysed by enoyl-[acyl-carrier protein] reductase I: FTUN_3602.
6) Glutaryl-[acp] methyl ester <=> 3-Ketopimeloyl-[acp] methyl ester. Glutaryl-[acp] methyl ester + Malonyl-[acyl-carrier protein] <=> 3-Ketopimeloyl-[acp] methyl ester + CO2 + Acyl-carrier protein (R10119, EC 2.3.1.179). Catalysed by 3-oxoacyl-[acyl-carrier-protein] synthase II: FTUN_2994, FTUN_3663, FTUN_3664, FTUN_6399, FTUN_8575.
7) 3-Ketopimeloyl-[acp] methyl ester <=> 3-Hydroxypimeloyl-[acp] methyl ester. 3-Ketopimeloyl-[acp] methyl ester + NADPH + H+ <=> 3-Hydroxypimeloyl-[acp] methyl ester + NADP+ (R10120, EC 1.1.1.100). Catalysed by 3-oxoacyl-[acyl-carrier protein] reductase: FTUN_2707, FTUN_3659, FTUN_4204, FTUN_4473, FTUN_4861, FTUN_6329, FTUN_6905.
8) 3-Hydroxypimeloyl-[acp] methyl ester <=> Enoylpimeloyl-[acp] methyl ester. 3-Hydroxypimeloyl-[acp] methyl ester <=> Enoylpimeloyl-[acp] methyl ester + H2O (R10121, EC 4.2.1.59). Catalysed by 3-hydroxyacyl-[acyl-carrier-protein] dehydratase: FTUN_3658, FTUN_3661, FTUN_5903.
9) Enoylpimeloyl-[acp] methyl ester <=> Pimeloyl-[acyl-carrier protein] methyl ester. Enoylpimeloyl-[acp] methyl ester + NADPH + H+ <=> Pimeloyl-[acyl-carrier protein] methyl ester + NADP+ (R10122, EC 1.3.1.10). Catalysed by enoyl-[acyl-carrier protein] reductase I: FTUN_3602.
10) Pimeloyl-[acyl-carrier protein] methyl ester <=> Pimeloyl-[acyl-carrier protein]. Reaction R09725. No gene is listed for this step.

[Heme biosynthesis, bacteria, glutamyl-tRNA => coproporphyrin III => heme (module M00926, partly present)]
1) L-Glutamyl-tRNA(Glu) <=> (S)-4-Amino-5-oxopentanoate. Reaction R04109 (FTUN_5128), as in step 2 of module M00121.
2) (S)-4-Amino-5-oxopentanoate <=> 5-Aminolevulinate. Reaction R02272 (FTUN_0941, FTUN_8439), as in step 3 of module M00121.
3) 5-Aminolevulinate <=> Porphobilinogen. Reaction R00036 (FTUN_6934), as in step 4 of module M00121.
4) Porphobilinogen <=> Hydroxymethylbilane. Reaction R00084 (FTUN_0913), as in step 5 of module M00121.
5) Hydroxymethylbilane <=> Uroporphyrinogen III. Reaction R03165 (FTUN_0401), as in step 6 of module M00121.
6) Uroporphyrinogen III <=> Coproporphyrinogen III. Reaction R03197 (FTUN_8418), as in step 7 of module M00121.
7) Coproporphyrinogen III <=> Coproporphyrin III. Coproporphyrinogen III + 3 Oxygen <=> Coproporphyrin III + 3 Hydrogen peroxide (R04178, EC 1.3.3.15). Catalysed by protoporphyrinogen/coproporphyrinogen III oxidase: FTUN_3982.
8) Coproporphyrin III <=> Fe-coproporphyrin III. Fe-coproporphyrin III + 2 H+ <=> Coproporphyrin III + Fe2+ (R11329, EC 4.99.1.9). Catalysed by protoporphyrin/coproporphyrin ferrochelatase: FTUN_4289.
9) Fe-coproporphyrin III <=> Heme. Reaction R11522. No gene is listed for this step.

[Leucine degradation, leucine => acetoacetate + acetyl-CoA (module M00036, partly present)]
1) L-Leucine <=> 4-Methyl-2-oxopentanoate. L-Leucine + 2-Oxoglutarate <=> 4-Methyl-2-oxopentanoate + L-Glutamate (R01090, EC 2.6.1.42). Catalysed by branched-chain amino acid aminotransferase: FTUN_1548, FTUN_3966, FTUN_5681.
2) 4-Methyl-2-oxopentanoate + Enzyme N6-(lipoyl)lysine => [Dihydrolipoyllysine-residue (2-methylpropanoyl)transferase] S-(3-methylbutanoyl)dihydrolipoyllysine. 4-Methyl-2-oxopentanoate + Thiamin diphosphate <=> 3-Methyl-1-hydroxybutyl-ThPP + CO2 (R07601, EC 1.2.4.4). Catalysed by 2-oxoisovalerate dehydrogenase E1 component subunit alpha: FTUN_3755; 2-oxoisovalerate dehydrogenase E1 component subunit beta: FTUN_3754. Then: 3-Methyl-1-hydroxybutyl-ThPP + Enzyme N6-(lipoyl)lysine <=> [Dihydrolipoyllysine-residue (2-methylpropanoyl)transferase] S-(3-methylbutanoyl)dihydrolipoyllysine + Thiamin diphosphate (R07602, EC 1.2.4.4). Catalysed by 2-oxoisovalerate dehydrogenase E1 component subunit alpha: FTUN_3755; 2-oxoisovalerate dehydrogenase E1 component subunit beta: FTUN_3754.
3) [Dihydrolipoyllysine-residue (2-methylpropanoyl)transferase] S-(3-methylbutanoyl)dihydrolipoyllysine <=> 3-Methylbutanoyl-CoA + Enzyme N6-(dihydrolipoyl)lysine. 3-Methylbutanoyl-CoA + Enzyme N6-(dihydrolipoyl)lysine <=> CoA + [Dihydrolipoyllysine-residue (2-methylpropanoyl)transferase] S-(3-methylbutanoyl)dihydrolipoyllysine (R04097, EC 2.3.1.168). Catalysed by 2-oxoisovalerate dehydrogenase E2 component (dihydrolipoyl transacylase): FTUN_3753.
4) Enzyme N6-(dihydrolipoyl)lysine <=> Enzyme N6-(lipoyl)lysine. Reaction R07618 (FTUN_2029, FTUN_3766), as in step 6 of module M00009.
5) From the product of step 3: 3-Methylbutanoyl-CoA <=> 3-Methylcrotonyl-CoA. Reaction R04095. No gene is listed for this step.
6) 3-Methylcrotonyl-CoA <=> 3-Methylglutaconyl-CoA. ATP + 3-Methylcrotonyl-CoA + HCO3- <=> ADP + Orthophosphate + 3-Methylglutaconyl-CoA (R04138, EC 6.4.1.4). Catalysed by 3-methylcrotonyl-CoA carboxylase beta subunit: FTUN_7093.
7) 3-Methylglutaconyl-CoA <=> (S)-3-Hydroxy-3-methylglutaryl-CoA. (S)-3-Hydroxy-3-methylglutaryl-CoA <=> 3-Methylglutaconyl-CoA + H2O (R02085, EC 4.2.1.18). Catalysed by methylglutaconyl-CoA hydratase: FTUN_3262.
8) (S)-3-Hydroxy-3-methylglutaryl-CoA <=> Acetoacetate. Reaction R01360. No gene is listed for this step.

[Methionine biosynthesis, aspartate => homoserine => methionine (module M00017, partly present)]
1) L-Aspartate <=> 4-Phospho-L-aspartate. Reaction R00480 (FTUN_2527), as in step 1 of module M00527.
2) 4-Phospho-L-aspartate <=> L-Aspartate 4-semialdehyde. Reaction R02291 (FTUN_0907), as in step 2 of module M00527.
3) L-Aspartate 4-semialdehyde <=> L-Homoserine. L-Homoserine + NAD+ <=> L-Aspartate 4-semialdehyde + NADH + H+ (R01773, EC 1.1.1.3). Catalysed by homoserine dehydrogenase: FTUN_3293. Alternatively: L-Homoserine + NADP+ <=> L-Aspartate 4-semialdehyde + NADPH + H+ (R01775, EC 1.1.1.3). Catalysed by homoserine dehydrogenase: FTUN_3293.
4) L-Homoserine <=> O-Succinyl-L-homoserine. Succinyl-CoA + L-Homoserine <=> CoA + O-Succinyl-L-homoserine (R01777, EC 2.3.1.46). Catalysed by homoserine O-succinyltransferase/O-acetyltransferase: FTUN_2703.
5) O-Succinyl-L-homoserine <=> L-Cystathionine. Reaction R03260. No gene is listed for this step.
6) From the product of step 3: L-Homoserine <=> O-Phospho-L-homoserine. Reaction R01771. No gene is listed for this step.
7) O-Phospho-L-homoserine <=> L-Cystathionine. Reaction R13363. No gene is listed for this step.
8) L-Cystathionine <=> L-Homocysteine. Reaction R01286. No gene is listed for this step.
9) L-Homocysteine <=> L-Methionine. 5-Methyltetrahydrofolate + L-Homocysteine <=> Tetrahydrofolate + L-Methionine (R00946, EC 2.1.1.13). Catalysed by 5-methyltetrahydrofolate--homocysteine methyltransferase: FTUN_2651. Alternatively: 5-Methyltetrahydropteroyltri-L-glutamate + L-Homocysteine <=> Tetrahydropteroyltri-L-glutamate + L-Methionine (R04405, EC 2.1.1.14). Catalysed by 5-methyltetrahydropteroyltriglutamate--homocysteine methyltransferase: FTUN_6544.

[Tryptophan biosynthesis, chorismate => tryptophan (module M00023, partly present)]
1) Chorismate <=> Anthranilate. Chorismate + Ammonia <=> Anthranilate + Pyruvate + H2O (R00985, EC 4.1.3.27). Catalysed by anthranilate synthase component I: FTUN_2014. Alternatively: Chorismate + L-Glutamine <=> Anthranilate + Pyruvate + L-Glutamate (R00986, EC 4.1.3.27). Catalysed by anthranilate synthase component I: FTUN_2014.
2) Anthranilate <=> N-(5-Phospho-D-ribosyl)anthranilate. N-(5-Phospho-D-ribosyl)anthranilate + Diphosphate <=> Anthranilate + 5-Phospho-alpha-D-ribose 1-diphosphate (R01073, EC 2.4.2.18). Catalysed by anthranilate phosphoribosyltransferase: FTUN_2620.
3) N-(5-Phospho-D-ribosyl)anthranilate <=> 1-(2-Carboxyphenylamino)-1-deoxy-D-ribulose 5-phosphate (R03509, EC 5.3.1.24). Catalysed by phosphoribosylanthranilate isomerase: FTUN_8583.
4) 1-(2-Carboxyphenylamino)-1-deoxy-D-ribulose 5-phosphate <=> Indoleglycerol phosphate. 1-(2-Carboxyphenylamino)-1-deoxy-D-ribulose 5-phosphate <=> Indoleglycerol phosphate + CO2 + H2O (R03508, EC 4.1.1.48). Catalysed by indole-3-glycerol phosphate synthase: FTUN_1434.
5) Indoleglycerol phosphate <=> L-Tryptophan. L-Serine + Indoleglycerol phosphate <=> L-Tryptophan + D-Glyceraldehyde 3-phosphate + H2O (R02722, EC 4.2.1.20). Catalysed by tryptophan synthase alpha chain: FTUN_5565; tryptophan synthase beta chain: FTUN_5146.

[Formaldehyde assimilation, serine pathway (module M00346, partly present)]
1) Glycine <=> L-Serine. 5,10-Methylenetetrahydrofolate + Glycine + H2O <=> Tetrahydrofolate + L-Serine (R00945, EC 2.1.2.1). Catalysed by glycine hydroxymethyltransferase: FTUN_7420.
2) L-Serine <=> Hydroxypyruvate. L-Serine + Glyoxylate <=> Hydroxypyruvate + Glycine (R00588, EC 2.6.1.45). Catalysed by alanine-glyoxylate transaminase / serine-glyoxylate transaminase / serine-pyruvate transaminase: FTUN_6939.
3) Hydroxypyruvate <=> D-Glycerate. D-Glycerate + NAD+ <=> Hydroxypyruvate + NADH + H+ (R01388, EC 1.1.1.26). Catalysed by glyoxylate reductase: FTUN_4454.
4) D-Glycerate <=> 2-Phospho-D-glycerate. D-Glycerate + ATP <=> 2-Phospho-D-glycerate + ADP (R08572, EC 2.7.1.165). Catalysed by glycerate 2-kinase: FTUN_7000.
5) 2-Phospho-D-glycerate <=> Phosphoenolpyruvate. Reaction R00658 (FTUN_8558), as in step 9 of module M00001.
6) Phosphoenolpyruvate <=> Oxaloacetate. Reaction R00345. No gene is listed for this step.
7) Oxaloacetate <=> (S)-Malate. Reaction R00342 (FTUN_2360), as in step 10 of module M00009.
8) (S)-Malate <=> L-Malyl-CoA. Reaction R01256. No gene is listed for this step.
9) L-Malyl-CoA <=> Glyoxylate. Reaction R00473. No gene is listed for this step.
10) Glyoxylate <=> Glycine. Reaction R00588 (FTUN_6939), as in step 2 of module M00346.

[De novo pyrimidine biosynthesis, glutamine (+ PRPP) => UMP (module M00051, partly present)]
1) L-Glutamine <=> Carbamoyl phosphate. Reaction R00575 (FTUN_6552, FTUN_3634), as in step 2 of module M00978.
2) Carbamoyl phosphate <=> N-Carbamoyl-L-aspartate. Carbamoyl phosphate + L-Aspartate <=> Orthophosphate + N-Carbamoyl-L-aspartate (R01397, EC 2.1.3.2). Catalysed by aspartate carbamoyltransferase catalytic subunit: FTUN_6371.
3) N-Carbamoyl-L-aspartate <=> (S)-Dihydroorotate. (S)-Dihydroorotate + H2O <=> N-Carbamoyl-L-aspartate (R01993, EC 3.5.2.3). Catalysed by dihydroorotase: FTUN_6367.
4) (S)-Dihydroorotate <=> Orotate. (S)-Dihydroorotate + NAD+ <=> Orotate + H+ + NADH (R01869, EC 1.3.1.14). Catalysed by dihydroorotate dehydrogenase electron transfer subunit: FTUN_0808; dihydroorotate dehydrogenase (NAD+) catalytic subunit: FTUN_2658.
5) Orotate + 5-Phospho-alpha-D-ribose 1-diphosphate <=> Orotidine 5'-phosphate. Orotidine 5'-phosphate + Diphosphate <=> Orotate + 5-Phospho-alpha-D-ribose 1-diphosphate (R01870, EC 2.4.2.10). Catalysed by orotate phosphoribosyltransferase: FTUN_2075.
6) Orotidine 5'-phosphate <=> UMP. Orotidine 5'-phosphate <=> UMP + CO2 (R00965, EC 4.1.1.23). Catalysed by orotidine-5'-phosphate decarboxylase: FTUN_5035.

[Pyrimidine deoxyribonucleotide biosynthesis, UDP => dTTP (module M00938, partly present)]
1) UDP <=> dUDP. Reaction R02018 (FTUN_1443, FTUN_8306, FTUN_8305), as in step 7 of module M00053.
2) dUDP <=> dUTP. Reaction R02331 (FTUN_3539), as in step 8 of module M00053.
3) dUTP <=> dUMP. Reaction R02100. No gene is listed for this step.
